Cardiolipin Biosynthesis CL(18:0/14:0/16:0/22:5(4Z,7Z,10Z,13Z,16Z)) (SMP0211851)

Organism: Homo sapiens
Category: Metabolite Pathway / Metabolic

Summary:
Cardiolipin (CL) is an important component of the inner mitochondrial membrane where it constitutes about 20% of the total lipid composition. It is essential for the optimal function of numerous enzymes that are involved in mitochondrial energy metabolism (Wikipedia). Cardiolipin biosynthesis occurs mainly in the mitochondria, but there also exists an alternative synthesis route for CDP-diacylglycerol that takes place in the endoplasmic reticulum. This second route may supplement this pathway. All membrane-localized enzymes are coloured dark green in the image. First, dihydroxyacetone phosphate (or glycerone phosphate) from glycolysis is used by the cytosolic enzyme glycerol-3-phosphate dehydrogenase [NAD(+)] to synthesize sn-glycerol 3-phosphate. Second, the mitochondrial outer membrane enzyme glycerol-3-phosphate acyltransferase esterifies an acyl-group to the sn-1 position of sn-glycerol 3-phosphate to form 1-acyl-sn-glycerol 3-phosphate (lysophosphatidic acid or LPA). Third, the enzyme 1-acyl-sn-glycerol-3-phosphate acyltransferase converts LPA into phosphatidic acid (PA or 1,2-diacyl-sn-glycerol 3-phosphate) by esterifying an acyl-group to the sn-2 position of the glycerol backbone. PA is then transferred to the inner mitochondrial membrane to continue cardiolipin synthesis. Fourth, magnesium-dependent phosphatidate cytidylyltransferase catalyzes the conversion of PA into CDP-diacylglycerol. Fifth, CDP-diacylglycerol--glycerol-3-phosphate 3-phosphatidyltransferase synthesizes phosphatidylglycerophosphate (PGP). Sixth, phosphatidylglycerophosphatase and protein-tyrosine phosphatase dephosphorylates PGP to form phosphatidylglycerol (PG). Last, cardiolipin synthase catalyzes the synthesis of cardiolipin by transferring a phosphatidyl group from a second CDP-diacylglycerol to PG. It requires a divalent metal cation cofactor.

Reactions among these elements:
1. Dihydroxyacetone phosphate + NADH => Glycerol 3-phosphate + NAD; catalyst: Glycerol-3-phosphate dehydrogenase [NAD(+)], cytoplasmic (GPD1)

Proteins:
Glycerol-3-phosphate dehydrogenase [NAD(+)], cytoplasmic (GPD1, P21695); 1-Acyl-sn-glycerol-3-phosphate acyltransferase epsilon (AGPAT5, Q9NUQ2); Phosphatidate cytidylyltransferase 2 (CDS2, O95674); CDP-diacylglycerol--glycerol-3-phosphate 3-phosphatidyltransferase, mitochondrial (PGS1, Q32NB8); Phosphatidylglycerophosphatase and protein-tyrosine phosphatase 1 (PTPMT1, Q8WUK0); Cardiolipin synthase (CRLS1, Q9UJA2); Glycerol-3-phosphate acyltransferase

Genes in the diagram:
GPAM

Metabolites:
CDP-DG(16:0/22:5(4Z,7Z,10Z,13Z,16Z)); CDP-DG(18:0/14:0); Coenzyme A; Cytidine monophosphate; Cytidine triphosphate; Dihydroxyacetone phosphate; Glycerol 3-phosphate; Heptadecanoyl-CoA; Hydrogen Ion; LysoPA(18:0/0:0); NAD; NADH; PA(18:0/14:0); PG(16:0/16:0); PGP(18:0/14:0); Phosphate; Pyrophosphate; Tetradecanoyl-CoA ; Water

References:
PMID 16678169, PMID 21173190, PMID 22409430, PMID 18238778, PMID 16460752, PMID 24549054, PMID 7772607, PMID 14702039, PMID 17974005